A KEGG organism pathway
Organism: Petroclostridium sp. X23 (Prokaryotes > Bacteria > Clostridia > Petroclostridium)
Genes are placed on KEGG's reference pathway by orthology. The organism may not use every step.

[Reaction sequence 1]
1. beta-D-Glucose 6-phosphate => D-Glucono-1,5-lactone 6-phosphate. beta-D-Glucose 6-phosphate + NADP+ <=> D-Glucono-1,5-lactone 6-phosphate + NADPH + H+ (R02736, EC 1.1.1.363, 1.1.1.49). Catalysed by glucose-6-phosphate 1-dehydrogenase: zwf (QKW49_15360). Alternatively: beta-D-Glucose 6-phosphate + NAD+ <=> D-Glucono-1,5-lactone 6-phosphate + NADH + H+ (R10907, EC 1.1.1.363). Catalysed by glucose-6-phosphate 1-dehydrogenase: zwf.
2. D-Glucono-1,5-lactone 6-phosphate => 6-Phospho-D-gluconate. D-Glucono-1,5-lactone 6-phosphate + H2O <=> 6-Phospho-D-gluconate (R02035, EC 3.1.1.31). Catalysed by 6-phosphogluconolactonase: QKW49_08645.
3. 6-Phospho-D-gluconate => D-Ribulose 5-phosphate. 6-Phospho-D-gluconate + NADP+ <=> D-Ribulose 5-phosphate + CO2 + NADPH + H+ (R01528, EC 1.1.1.44). Catalysed by 6-phosphogluconate dehydrogenase: gnd (QKW49_20120). Alternatively: 6-Phospho-D-gluconate + NAD+ <=> D-Ribulose 5-phosphate + CO2 + NADH + H+ (R10221, EC 1.1.1.343). Catalysed by 6-phosphogluconate dehydrogenase: gnd.
4. D-Ribulose 5-phosphate <=> D-Xylulose 5-phosphate (R01529, EC 5.1.3.1). Catalysed by ribulose-phosphate 3-epimerase: rpe (QKW49_21920).
5. From the product of step 3: D-Ribulose 5-phosphate <=> D-Ribose 5-phosphate. D-Ribose 5-phosphate <=> D-Ribulose 5-phosphate (R01056, EC 5.3.1.6). Catalysed by ribose 5-phosphate isomerase B: QKW49_06315, QKW49_09000, QKW49_25005.
6. D-Ribose 5-phosphate + D-Xylulose 5-phosphate <=> Sedoheptulose 7-phosphate + D-Glyceraldehyde 3-phosphate. Sedoheptulose 7-phosphate + D-Glyceraldehyde 3-phosphate <=> D-Ribose 5-phosphate + D-Xylulose 5-phosphate (R01641, EC 2.2.1.1). Catalysed by transketolase: QKW49_00065, QKW49_00070, QKW49_00915, QKW49_00920, QKW49_00995, QKW49_01000, QKW49_07255, QKW49_07260, QKW49_09005, QKW49_09010, QKW49_09045, QKW49_09050, QKW49_11595, QKW49_11600, QKW49_12135, QKW49_12140, QKW49_13315, QKW49_13320, QKW49_15115, QKW49_15120, QKW49_15985, QKW49_15990, QKW49_16005, QKW49_16010, QKW49_20740, QKW49_20745, QKW49_25010, QKW49_25015, QKW49_25370, QKW49_25375.
7. Sedoheptulose 7-phosphate + D-Glyceraldehyde 3-phosphate <=> D-Erythrose 4-phosphate + D-Fructose 6-phosphate (R08575, EC 2.2.1.2). Catalysed by transaldolase: QKW49_23900.
8. D-Erythrose 4-phosphate + D-Xylulose 5-phosphate <=> D-Fructose 6-phosphate + D-Glyceraldehyde 3-phosphate. D-Fructose 6-phosphate + D-Glyceraldehyde 3-phosphate <=> D-Erythrose 4-phosphate + D-Xylulose 5-phosphate (R01067, EC 2.2.1.1). Catalysed by transketolase: QKW49_00065, QKW49_00070, QKW49_00915, QKW49_00920, QKW49_00995, QKW49_01000, QKW49_07255, QKW49_07260, QKW49_09005, QKW49_09010, QKW49_09045, QKW49_09050, QKW49_11595, QKW49_11600, QKW49_12135, QKW49_12140, QKW49_13315, QKW49_13320, QKW49_15115, QKW49_15120, QKW49_15985, QKW49_15990, QKW49_16005, QKW49_16010, QKW49_20740, QKW49_20745, QKW49_25010, QKW49_25015, QKW49_25370, QKW49_25375.
9. D-Fructose 6-phosphate <=> alpha-D-Glucose 6-phosphate. alpha-D-Glucose 6-phosphate <=> D-Fructose 6-phosphate (R13199, EC 5.3.1.9). Catalysed by glucose-6-phosphate isomerase: QKW49_05900, QKW49_13365; glucose-6-phosphate isomerase, archaeal: QKW49_22385.
10. alpha-D-Glucose 6-phosphate <=> beta-D-Glucose 6-phosphate (R02739, EC 5.3.1.9). Catalysed by glucose-6-phosphate isomerase: QKW49_05900, QKW49_13365; glucose-6-phosphate isomerase, archaeal: QKW49_22385.

[Reaction sequence 2]
1. alpha-D-Glucose => alpha-D-Glucose 6-phosphate. ATP + alpha-D-Glucose <=> ADP + alpha-D-Glucose 6-phosphate (R01786, EC 2.7.1.2). Catalysed by glucokinase: QKW49_13730.
2. alpha-D-Glucose 6-phosphate <=> D-Fructose 6-phosphate. Reaction R13199 (QKW49_05900, QKW49_13365, QKW49_22385), as in step 9 of reaction sequence 1.
3. D-Fructose 6-phosphate => D-Fructose 1,6-bisphosphate. ATP + D-Fructose 6-phosphate <=> ADP + D-Fructose 1,6-bisphosphate (R00756, EC 2.7.1.11). Catalysed by 6-phosphofructokinase 1: QKW49_05780, pfkA (QKW49_07040); ATP-dependent phosphofructokinase / diphosphate-dependent phosphofructokinase: QKW49_13385, QKW49_14295, QKW49_14525.
4. D-Fructose 1,6-bisphosphate <=> Glycerone phosphate + D-Glyceraldehyde 3-phosphate (R01068, EC 4.1.2.13). Catalysed by fructose-bisphosphate aldolase, class II: QKW49_07345, QKW49_09395, QKW49_09420, QKW49_13370, QKW49_14825, QKW49_17155, fba (QKW49_21860).
5. Glycerone phosphate <=> D-Glyceraldehyde 3-phosphate. D-Glyceraldehyde 3-phosphate <=> Glycerone phosphate (R01015, EC 5.3.1.1). Catalysed by triosephosphate isomerase (TIM): QKW49_09065, tpiA (QKW49_09490), QKW49_13380.
6. D-Glyceraldehyde 3-phosphate <=> 3-Phospho-D-glyceroyl phosphate. D-Glyceraldehyde 3-phosphate + Orthophosphate + NAD+ <=> 3-Phospho-D-glyceroyl phosphate + NADH + H+ (R01061, EC 1.2.1.12, 1.2.1.59). Catalysed by glyceraldehyde 3-phosphate dehydrogenase (phosphorylating): gap (QKW49_08470), QKW49_08880; glyceraldehyde-3-phosphate dehydrogenase (NAD(P)+) (phosphorylating): QKW49_09405. Alternatively: D-Glyceraldehyde 3-phosphate + Orthophosphate + NADP+ <=> 3-Phospho-D-glyceroyl phosphate + NADPH + H+ (R01063, EC 1.2.1.59). Catalysed by glyceraldehyde-3-phosphate dehydrogenase (NAD(P)+) (phosphorylating): QKW49_09405.
7. 3-Phospho-D-glyceroyl phosphate <=> 3-Phospho-D-glycerate. ATP + 3-Phospho-D-glycerate <=> ADP + 3-Phospho-D-glyceroyl phosphate (R01512, EC 2.7.2.3). Catalysed by phosphoglycerate kinase: tpiA (QKW49_08465), QKW49_09410.
8. 3-Phospho-D-glycerate <=> 2-Phospho-D-glycerate. 2-Phospho-D-glycerate <=> 3-Phospho-D-glycerate (R01518, EC 5.4.2.12). Catalysed by 2,3-bisphosphoglycerate-independent phosphoglycerate mutase: gpmI (QKW49_08460); 2,3-bisphosphoglycerate-independent phosphoglycerate mutase: QKW49_12295.
9. 2-Phospho-D-glycerate <=> Phosphoenolpyruvate. 2-Phospho-D-glycerate <=> Phosphoenolpyruvate + H2O (R00658, EC 4.2.1.11). Catalysed by enolase 1/2/3: QKW49_05075, eno (QKW49_08455), QKW49_19885, QKW49_20200.
10. Phosphoenolpyruvate => Pyruvate. ATP + Pyruvate <=> ADP + Phosphoenolpyruvate (R00200, EC 2.7.1.40). Catalysed by pyruvate kinase: pyk (QKW49_07035).

[Reaction sequence 3]
1. Glycine + Lipoylprotein <=> [Protein]-S8-aminomethyldihydrolipoyllysine + CO2 (R03425, EC 1.4.4.2). Catalysed by glycine cleavage system P protein (glycine dehydrogenase) subunit 1: gcvPA (QKW49_15085); glycine cleavage system P protein (glycine dehydrogenase) subunit 2: gcvPB (QKW49_15080).
2. [Protein]-S8-aminomethyldihydrolipoyllysine + Tetrahydrofolate <=> Dihydrolipoylprotein + 5,10-Methylenetetrahydrofolate + Ammonia (R04125, EC 2.1.2.10). Catalysed by glycine cleavage system T protein (aminomethyltransferase): gcvT (QKW49_15095).
3. Dihydrolipoylprotein => Lipoylprotein. Dihydrolipoylprotein + NAD+ <=> Lipoylprotein + NADH + H+ (R03815, EC 1.8.1.4). Catalysed by dihydrolipoyl dehydrogenase: lpdA (QKW49_12900), lpdA (QKW49_14385), lpdA (QKW49_14415), lpdA (QKW49_15075).
4. From the substrate of step 2: Glycine + Tetrahydrofolate => Ammonia + 5,10-Methylenetetrahydrofolate. Glycine + Tetrahydrofolate + NAD+ <=> 5,10-Methylenetetrahydrofolate + Ammonia + CO2 + NADH + H+ (R01221, EC 1.4.1.27). Catalysed by glycine cleavage system P protein (glycine dehydrogenase) subunit 1: gcvPA; glycine cleavage system P protein (glycine dehydrogenase) subunit 2: gcvPB; dihydrolipoyl dehydrogenase: lpdA; glycine cleavage system T protein (aminomethyltransferase): gcvT; glycine cleavage system H protein: gcvH (QKW49_15090).

[Reaction sequence 4 (genes listed for only part of it)]
1. Pyruvate + Thiamin diphosphate => 2-(alpha-Hydroxyethyl)thiamine diphosphate. Reaction R00014. No gene is listed for this step.
2. 2-(alpha-Hydroxyethyl)thiamine diphosphate + Enzyme N6-(lipoyl)lysine => [Dihydrolipoyllysine-residue acetyltransferase] S-acetyldihydrolipoyllysine + Thiamin diphosphate. Reaction R03270. No gene is listed for this step.
3. [Dihydrolipoyllysine-residue acetyltransferase] S-acetyldihydrolipoyllysine => Acetyl-CoA + Enzyme N6-(dihydrolipoyl)lysine. Acetyl-CoA + Enzyme N6-(dihydrolipoyl)lysine <=> CoA + [Dihydrolipoyllysine-residue acetyltransferase] S-acetyldihydrolipoyllysine (R02569, EC 2.3.1.12). Catalysed by pyruvate dehydrogenase E2 component (dihydrolipoyllysine-residue acetyltransferase): QKW49_12905, QKW49_14390, QKW49_14420.
* Alternative to steps 1-3: Pyruvate => Acetyl-CoA. Pyruvate + CoA + NAD+ <=> Acetyl-CoA + CO2 + NADH + H+ (R00209, EC 1.2.1.104). Catalysed by dihydrolipoyl dehydrogenase: lpdA; pyruvate dehydrogenase E2 component (dihydrolipoyllysine-residue acetyltransferase): QKW49_12905, QKW49_14390, QKW49_14420. Alternatively: 2 Reduced ferredoxin + Acetyl-CoA + CO2 + 2 H+ <=> 2 Oxidized ferredoxin + Pyruvate + CoA (R01196, EC 1.2.7.1, 1.2.7.11). Catalysed by 2-oxoglutarate/2-oxoacid ferredoxin oxidoreductase subunit alpha: QKW49_02350; 2-oxoglutarate/2-oxoacid ferredoxin oxidoreductase subunit beta: QKW49_02345; pyruvate-ferredoxin/flavodoxin oxidoreductase: nifJ (QKW49_17625), nifJ (QKW49_22485). Alternatively: Pyruvate + CoA + Oxidized flavodoxin <=> Acetyl-CoA + CO2 + Reduced flavodoxin (R10866, EC 1.2.8.1). Catalysed by pyruvate-ferredoxin/flavodoxin oxidoreductase: nifJ.
4. Enzyme N6-(dihydrolipoyl)lysine => Enzyme N6-(lipoyl)lysine. Enzyme N6-(dihydrolipoyl)lysine + NAD+ <=> Enzyme N6-(lipoyl)lysine + NADH + H+ (R07618, EC 1.8.1.4). Catalysed by dihydrolipoyl dehydrogenase: lpdA.

[Reaction sequence 5]
1. L-Serine => O-Acetyl-L-serine. L-Serine + Acetyl-CoA <=> O-Acetyl-L-serine + CoA (R00586, EC 2.3.1.30). Catalysed by serine O-acetyltransferase: cysE (QKW49_12165).
2. O-Acetyl-L-serine + Hydrogen sulfide => L-Cysteine. O-Acetyl-L-serine + Hydrogen sulfide <=> L-Cysteine + Acetate (R00897, EC 2.5.1.47). Catalysed by cysteine synthase: cysK (QKW49_04190), cysK (QKW49_08545), cysK (QKW49_12630).

[Reaction sequence 6]
1. Acetyl-CoA <=> Acetyl phosphate. Acetyl-CoA + Orthophosphate <=> CoA + Acetyl phosphate (R00230, EC 2.3.1.8). Catalysed by phosphate acetyltransferase: pta (QKW49_03765).
2. Acetyl phosphate <=> Acetate. ATP + Acetate <=> ADP + Acetyl phosphate (R00315, EC 2.7.2.1). Catalysed by acetate kinase: QKW49_03760, QKW49_14470.

[Reaction sequence 7 (genes listed for only part of it)]
1. CO2 + D-Ribulose 1,5-bisphosphate => 3-Phospho-D-glycerate. Reaction R00024. No gene is listed for this step.
2. 3-Phospho-D-glycerate <=> 3-Phospho-D-glyceroyl phosphate. Reaction R01512 (tpiA, QKW49_09410), as in step 7 of reaction sequence 2.
3. 3-Phospho-D-glyceroyl phosphate <=> D-Glyceraldehyde 3-phosphate. Reaction R01061 (gap, QKW49_08880, QKW49_09405), as in step 6 of reaction sequence 2. Alternatively: Reaction R01063 (QKW49_09405), as in step 6 of reaction sequence 2.
4. D-Glyceraldehyde 3-phosphate <=> Glycerone phosphate. Reaction R01015 (QKW49_09065, tpiA, QKW49_13380), as in step 5 of reaction sequence 2.
5. D-Glyceraldehyde 3-phosphate + Glycerone phosphate <=> D-Fructose 1,6-bisphosphate. Reaction R01068 (QKW49_07345, QKW49_09395, QKW49_09420, QKW49_13370, QKW49_14825, QKW49_17155, fba), as in step 4 of reaction sequence 2.
6. D-Fructose 1,6-bisphosphate => D-Fructose 6-phosphate. D-Fructose 1,6-bisphosphate + H2O <=> D-Fructose 6-phosphate + Orthophosphate (R00762, EC 3.1.3.11). Catalysed by fructose-1,6-bisphosphatase II: glpX (QKW49_12625).
7. D-Fructose 6-phosphate + D-Glyceraldehyde 3-phosphate <=> D-Erythrose 4-phosphate + D-Xylulose 5-phosphate. Reaction R01067 (QKW49_00065, QKW49_00070, QKW49_00915, QKW49_00920, QKW49_00995, QKW49_01000, QKW49_07255, QKW49_07260, QKW49_09005, QKW49_09010, QKW49_09045, QKW49_09050, QKW49_11595, QKW49_11600, QKW49_12135, QKW49_12140, QKW49_13315, QKW49_13320, QKW49_15115, QKW49_15120, QKW49_15985, QKW49_15990, QKW49_16005, QKW49_16010, QKW49_20740, QKW49_20745, QKW49_25010, QKW49_25015, QKW49_25370, QKW49_25375), as in step 8 of reaction sequence 1.
8. D-Erythrose 4-phosphate + Glycerone phosphate => Sedoheptulose 1,7-bisphosphate. Sedoheptulose 1,7-bisphosphate <=> Glycerone phosphate + D-Erythrose 4-phosphate (R01829, EC 4.1.2.13). Catalysed by fructose-bisphosphate aldolase, class II: QKW49_07345, QKW49_09395, QKW49_09420, QKW49_13370, QKW49_14825, QKW49_17155, fba.
9. From the product of step 7: D-Erythrose 4-phosphate + D-Fructose 6-phosphate <=> Sedoheptulose 7-phosphate + D-Glyceraldehyde 3-phosphate. Reaction R08575 (QKW49_23900), as in step 7 of reaction sequence 1.
10. From the product of step 8: Sedoheptulose 1,7-bisphosphate => Sedoheptulose 7-phosphate. Reaction R01845. No gene is listed for this step.
11. Sedoheptulose 7-phosphate + D-Glyceraldehyde 3-phosphate <=> D-Ribose 5-phosphate + D-Xylulose 5-phosphate. Reaction R01641 (QKW49_00065, QKW49_00070, QKW49_00915, QKW49_00920, QKW49_00995, QKW49_01000, QKW49_07255, QKW49_07260, QKW49_09005, QKW49_09010, QKW49_09045, QKW49_09050, QKW49_11595, QKW49_11600, QKW49_12135, QKW49_12140, QKW49_13315, QKW49_13320, QKW49_15115, QKW49_15120, QKW49_15985, QKW49_15990, QKW49_16005, QKW49_16010, QKW49_20740, QKW49_20745, QKW49_25010, QKW49_25015, QKW49_25370, QKW49_25375), as in step 6 of reaction sequence 1.
12. D-Ribose 5-phosphate <=> D-Ribulose 5-phosphate. Reaction R01056 (QKW49_06315, QKW49_09000, QKW49_25005), as in step 5 of reaction sequence 1.
13. From the product of step 11: D-Xylulose 5-phosphate <=> D-Ribulose 5-phosphate. Reaction R01529 (rpe), as in step 4 of reaction sequence 1.
14. D-Ribulose 5-phosphate => D-Ribulose 1,5-bisphosphate. Reaction R01523. No gene is listed for this step.

[Reaction sequence 8 (genes listed for only part of it)]
1. CO2 <=> CO. CO + H2O + 2 Oxidized ferredoxin <=> CO2 + 2 Reduced ferredoxin + 2 H+ (R07157, EC 1.2.7.4). Catalysed by anaerobic carbon-monoxide dehydrogenase catalytic subunit: cooS (QKW49_06145).
2. From the substrate of step 1: CO2 => Formate. Reaction R00134 or R12754. No gene is listed for this step.
3. Formate + Tetrahydrofolate => 10-Formyltetrahydrofolate. Tetrahydrofolate + Formate + ATP <=> ADP + Orthophosphate + 10-Formyltetrahydrofolate (R00943, EC 6.3.4.3). Catalysed by formate--tetrahydrofolate ligase: QKW49_17230.
4. 10-Formyltetrahydrofolate => 5,10-Methenyltetrahydrofolate. 5,10-Methenyltetrahydrofolate + H2O <=> 10-Formyltetrahydrofolate + H+ (R01655, EC 3.5.4.9). Catalysed by methylenetetrahydrofolate dehydrogenase (NADP+) / methenyltetrahydrofolate cyclohydrolase: folD (QKW49_24930).
5. 5,10-Methenyltetrahydrofolate => 5,10-Methylenetetrahydrofolate. 5,10-Methylenetetrahydrofolate + NADP+ <=> 5,10-Methenyltetrahydrofolate + NADPH (R01220, EC 1.5.1.5). Catalysed by methylenetetrahydrofolate dehydrogenase (NADP+) / methenyltetrahydrofolate cyclohydrolase: folD.
6. 5,10-Methylenetetrahydrofolate => 5-Methyltetrahydrofolate. 5-Methyltetrahydrofolate + NAD+ <=> 5,10-Methylenetetrahydrofolate + NADH + H+ (R07168, EC 1.5.1.54). Catalysed by methylenetetrahydrofolate reductase (NADH): metF (QKW49_06900).
7. CO + 5-Methyltetrahydrofolate => Tetrahydrofolate + Acetyl-CoA. Reaction R02289 then R08433 or R10243. No gene is listed for this step.

[Reaction sequence 9 (genes listed for only part of it)]
1. D-Gluconic acid => 2-Dehydro-3-deoxy-D-gluconate. Reaction R01538. No gene is listed for this step.
2. 2-Dehydro-3-deoxy-D-gluconate => 2-Dehydro-3-deoxy-6-phospho-D-gluconate. ATP + 2-Dehydro-3-deoxy-D-gluconate <=> ADP + 2-Dehydro-3-deoxy-6-phospho-D-gluconate (R01541, EC 2.7.1.45). Catalysed by 2-dehydro-3-deoxygluconokinase: QKW49_00225, QKW49_03755, QKW49_06015.
3. 2-Dehydro-3-deoxy-6-phospho-D-gluconate <=> D-Glyceraldehyde 3-phosphate + Pyruvate (R05605, EC 4.1.2.14). Catalysed by 2-dehydro-3-deoxyphosphogluconate aldolase / (4S)-4-hydroxy-2-oxoglutarate aldolase: QKW49_08585, QKW49_13650, QKW49_20840.
4. D-Glyceraldehyde 3-phosphate <=> 3-Phospho-D-glyceroyl phosphate. Reaction R01061 (gap, QKW49_08880, QKW49_09405), as in step 6 of reaction sequence 2. Alternatively: Reaction R01063 (QKW49_09405), as in step 6 of reaction sequence 2.
5. 3-Phospho-D-glyceroyl phosphate <=> 3-Phospho-D-glycerate. Reaction R01512 (tpiA, QKW49_09410), as in step 7 of reaction sequence 2.

[Reaction sequence 10 (genes listed for only part of it)]
1. 3-Phospho-D-glycerate => 3-Phosphonooxypyruvate. 3-Phospho-D-glycerate + NAD+ <=> 3-Phosphonooxypyruvate + NADH + H+ (R01513, EC 1.1.1.95). Catalysed by D-3-phosphoglycerate dehydrogenase / 2-oxoglutarate reductase: QKW49_02655, QKW49_03970, QKW49_17580, QKW49_19580, QKW49_22575.
2. 3-Phosphonooxypyruvate => O-Phospho-L-serine. O-Phospho-L-serine + 2-Oxoglutarate <=> 3-Phosphonooxypyruvate + L-Glutamate (R04173, EC 2.6.1.52). Catalysed by phosphoserine aminotransferase: serC (QKW49_02660).
3. O-Phospho-L-serine => L-Serine. Reaction R00582. No gene is listed for this step.

[Reaction sequence 11 (genes listed for only part of it)]
1. Oxaloacetate + Acetyl-CoA <=> Citrate. Citrate + CoA <=> Acetyl-CoA + H2O + Oxaloacetate (R00351, EC 2.3.3.3). Catalysed by citrate (Re)-synthase: QKW49_17115.
2. Citrate => Isocitrate. Reaction R01325 then R01900 or R01324. No gene is listed for this step.
3. Isocitrate <=> 2-Oxoglutarate. Isocitrate + NAD+ <=> 2-Oxoglutarate + CO2 + NADH + H+ (R00709, EC 1.1.1.41). Catalysed by isocitrate dehydrogenase (NAD+): QKW49_17120.

[Further reactions]
* Fumarate <=> (S)-Malate. (S)-Malate <=> Fumarate + H2O (R01082, EC 4.2.1.2). Catalysed by fumarate hydratase subunit alpha: QKW49_17035; fumarate hydratase subunit beta: QKW49_12190; fumarate hydratase, class II: fumC (QKW49_07890), fumC (QKW49_20905).
* Succinyl-CoA => Succinate semialdehyde. Succinyl-CoA + NADPH + H+ <=> Succinate semialdehyde + NADP+ + CoA (R09280, EC 1.2.1.76). Catalysed by succinate-semialdehyde dehydrogenase: QKW49_14340.
* Acetoacetyl-CoA <=> Acetyl-CoA. 2 Acetyl-CoA <=> CoA + Acetoacetyl-CoA (R00238, EC 2.3.1.9). Catalysed by acetyl-CoA C-acetyltransferase: QKW49_25210.
* Succinate <=> Succinyl-CoA. ATP + Succinate + CoA <=> ADP + Orthophosphate + Succinyl-CoA (R00405, EC 6.2.1.5). Catalysed by succinyl-CoA synthetase alpha subunit: sucD (QKW49_14330); succinyl-CoA synthetase beta subunit: sucC (QKW49_14335).
* Acetoacetyl-CoA <=> (R)-3-Hydroxybutanoyl-CoA. (R)-3-Hydroxybutanoyl-CoA + NADP+ <=> Acetoacetyl-CoA + NADPH + H+ (R01977, EC 1.1.1.36). Catalysed by acetoacetyl-CoA reductase: QKW49_11320.
* Pyruvate => Phosphoenolpyruvate. ATP + Pyruvate + Orthophosphate <=> AMP + Phosphoenolpyruvate + Diphosphate (R00206, EC 2.7.9.1). Catalysed by pyruvate, orthophosphate dikinase: ppdK (QKW49_02080).
* Succinyl-CoA <=> 2-Oxoglutarate. 2 Reduced ferredoxin + Succinyl-CoA + CO2 + 2 H+ <=> 2 Oxidized ferredoxin + 2-Oxoglutarate + CoA (R01197, EC 1.2.7.11, 1.2.7.3). Catalysed by 2-oxoglutarate/2-oxoacid ferredoxin oxidoreductase subunit alpha: QKW49_02350; 2-oxoglutarate/2-oxoacid ferredoxin oxidoreductase subunit beta: QKW49_02345; 2-oxoglutarate ferredoxin oxidoreductase subunit delta: QKW49_02355; 2-oxoglutarate ferredoxin oxidoreductase subunit gamma: QKW49_02340.
* Glycine => L-Serine. 5,10-Methylenetetrahydrofolate + Glycine + H2O <=> Tetrahydrofolate + L-Serine (R00945, EC 2.1.2.1). Catalysed by glycine hydroxymethyltransferase: glyA (QKW49_02140), glyA (QKW49_15100).
* Hydroxypyruvate => D-Glycerate. D-Glycerate + NAD+ <=> Hydroxypyruvate + NADH + H+ (R01388, EC 1.1.1.29). Catalysed by glycerate dehydrogenase: QKW49_14055.
* D-Glycerate => 2-Phospho-D-glycerate. D-Glycerate + ATP <=> 2-Phospho-D-glycerate + ADP (R08572, EC 2.7.1.165). Catalysed by glycerate 2-kinase: QKW49_05080, QKW49_20205.
* (S)-Malate <=> Pyruvate. (S)-Malate + NAD+ <=> Pyruvate + CO2 + NADH + H+ (R00214, EC 1.1.1.38). Catalysed by malate dehydrogenase (oxaloacetate-decarboxylating): QKW49_00775, QKW49_14680, QKW49_20885.
* Coenzyme M 7-mercaptoheptanoylthreonine-phosphate heterodisulfide => Coenzyme B + Coenzyme M. Coenzyme B + Coenzyme M + 2 Oxidized ferredoxin <=> Coenzyme M 7-mercaptoheptanoylthreonine-phosphate heterodisulfide + 2 Reduced ferredoxin + 2 H+ (R11931, EC 1.8.7.3). Catalysed by heterodisulfide reductase subunit A2: QKW49_07875; heterodisulfide reductase subunit B2: QKW49_07885.
* Coenzyme M 7-mercaptoheptanoylthreonine-phosphate heterodisulfide => Coenzyme B + Coenzyme M. Coenzyme B + Coenzyme M + 2 Coenzyme F420 + 2 Reduced ferredoxin + 2 H+ <=> Coenzyme M 7-mercaptoheptanoylthreonine-phosphate heterodisulfide + 2 Reduced coenzyme F420 + 2 Oxidized ferredoxin (R11928, EC 1.8.98.4). Catalysed by heterodisulfide reductase subunit A2: QKW49_07875; heterodisulfide reductase subunit B2: QKW49_07885.
* Coenzyme M 7-mercaptoheptanoylthreonine-phosphate heterodisulfide => Coenzyme B + Coenzyme M. Coenzyme B + Coenzyme M + 2 Reduced ferredoxin + 2 H+ <=> Coenzyme M 7-mercaptoheptanoylthreonine-phosphate heterodisulfide + 2 Oxidized ferredoxin + 2 Hydrogen (R11943, EC 1.8.98.5). Catalysed by heterodisulfide reductase subunit A2: QKW49_07875; heterodisulfide reductase subunit B2: QKW49_07885; F420-non-reducing hydrogenase iron-sulfur subunit: QKW49_07870.
* Coenzyme M 7-mercaptoheptanoylthreonine-phosphate heterodisulfide => Coenzyme B + Coenzyme M. Coenzyme B + Coenzyme M + 2 Reduced ferredoxin + 2 CO2 + 2 H+ <=> Coenzyme M 7-mercaptoheptanoylthreonine-phosphate heterodisulfide + 2 Oxidized ferredoxin + 2 Formate (R11944, EC 1.8.98.6). Catalysed by heterodisulfide reductase subunit A2: QKW49_07875; heterodisulfide reductase subunit B2: QKW49_07885; F420-non-reducing hydrogenase iron-sulfur subunit: QKW49_07870.
* Acetate => Acetyl-CoA. ATP + Acetate + CoA <=> AMP + Diphosphate + Acetyl-CoA (R00235, EC 6.2.1.1). Catalysed by acetyl-CoA synthetase: QKW49_05970.
* Fumarate <=> Succinate. Fumarate + Coenzyme M + Coenzyme B <=> Succinate + Coenzyme M 7-mercaptoheptanoylthreonine-phosphate heterodisulfide (R10660, EC 1.3.4.1). Catalysed by fumarate reductase (CoM/CoB) subunit A: QKW49_19270.
* D-arabino-Hex-3-ulose 6-phosphate <=> D-Fructose 6-phosphate (R05339, EC 5.3.1.27). Catalysed by 6-phospho-3-hexuloisomerase: QKW49_06310.
* D-Ribose 5-phosphate <=> 5-Phospho-alpha-D-ribose 1-diphosphate. ATP + D-Ribose 5-phosphate <=> AMP + 5-Phospho-alpha-D-ribose 1-diphosphate (R01049, EC 2.7.6.1). Catalysed by ribose-phosphate pyrophosphokinase: QKW49_17440.
* L-Glutamate => L-threo-3-Methylaspartate. L-threo-3-Methylaspartate <=> L-Glutamate (R00262, EC 5.4.99.1). Catalysed by methylaspartate mutase sigma subunit: glmS (QKW49_11555); methylaspartate mutase epsilon subunit: QKW49_11545.
* L-threo-3-Methylaspartate => Mesaconate. L-threo-3-Methylaspartate <=> Mesaconate + Ammonia (R03696, EC 4.3.1.2). Catalysed by methylaspartate ammonia-lyase: QKW49_11540.
* D-Glyceraldehyde => D-Glycerate. D-Glyceraldehyde + H2O + Oxidized ferredoxin <=> D-Glycerate + H+ + Reduced ferredoxin (R08571, EC 1.2.7.5). Catalysed by aldehyde:ferredoxin oxidoreductase: QKW49_00485, QKW49_08960, QKW49_22855.
* (S)-3-Hydroxybutanoyl-CoA <=> Acetoacetyl-CoA. (S)-3-Hydroxybutanoyl-CoA + NADP+ <=> Acetoacetyl-CoA + NADPH + H+ (R01976, EC 1.1.1.157). Catalysed by 3-hydroxybutyryl-CoA dehydrogenase: QKW49_25205.
* 2-Oxoglutarate => Succinyl-CoA. 2-Oxoglutarate + CoA + NAD+ <=> Succinyl-CoA + CO2 + NADH + H+ (R08549, EC 1.2.1.105). Catalysed by dihydrolipoyl dehydrogenase: lpdA.
* alpha-D-Glucose 6-phosphate <=> beta-D-Fructose 6-phosphate (R02740, EC 5.3.1.9). Catalysed by glucose-6-phosphate isomerase: QKW49_05900, QKW49_13365; glucose-6-phosphate isomerase, archaeal: QKW49_22385.
* L-Serine => Ammonia + Pyruvate. L-Serine <=> Pyruvate + Ammonia (R00220, EC 4.3.1.17, 4.3.1.19). Catalysed by L-serine dehydratase: sdaAA (QKW49_06970), sdaAA (QKW49_15065), sdaAB (QKW49_15070); threonine dehydratase: ilvA (QKW49_18775).
* D-Gluconic acid => 6-Phospho-D-gluconate. ATP + D-Gluconic acid <=> ADP + 6-Phospho-D-gluconate (R01737, EC 2.7.1.12). Catalysed by gluconokinase: QKW49_20600.
* Formaldehyde => Formate. S-(Hydroxymethyl)glutathione + NAD+ <=> S-Formylglutathione + NADH + H+ (R06983, EC 1.1.1.284). Catalysed by S-(hydroxymethyl)glutathione dehydrogenase / alcohol dehydrogenase: QKW49_03785.

The pathway described above: Carbon metabolism - Petroclostridium sp. X23
KEGG pathway petr01200
Class: Pathway map

[Modules complete in this genome]
* Cysteine biosynthesis, serine => cysteine (M00021)
* Glycolysis, core module involving three-carbon compounds (M00002)
* Pentose phosphate pathway (Pentose phosphate cycle) (M00004)
* PRPP biosynthesis, ribose-5P => PRPP (M00005)
* Pentose phosphate pathway, oxidative phase, glucose-6P => ribulose-5P (M00006)
* Glycolysis (Embden-Meyerhof pathway), glucose => pyruvate (M00001)
* Pentose phosphate pathway, non-oxidative phase, fructose-6P => ribose-5P (M00007)
* Glycine cleavage system (M00621)
* Phosphate acetyltransferase-acetate kinase pathway, acetyl-CoA => acetate (M00579)
* Pyruvate oxidation, pyruvate => acetyl-CoA (M00307)
